AGORA2 Escherichia coli TW07793: Drug metabolism
Organism: Escherichia coli TW07793
182 reactions and 4 genes.

1. 1-hydroxy S-ibuprofen beta-glucuronidase
   1-hydroxy S-ibuprofen-glucuronide + Water -> 1-hydroxy S-ibuprofen + D-glucuronate + proton  (cytosol)
   Genes: 869693.5.1977_56.peg

2. 1-OH-midazolam-glucuronide beta-glucuronidase
   1-OH-midazolam-glucuronide + Water -> 1-OH-midazolam + D-glucuronate  (cytosol)
   Genes: 869693.5.1977_56.peg

3. 2-hydroxy-atorvastatin-acyl-glucuronide beta-glucuronidase
   2-hydroxy-atorvastatin-acyl-glucuronide + Water -> 2-hydroxy-atorvastatin-acid / ortho-hydroxy-atorvastatin acid + D-glucuronate + proton  (cytosol)
   Genes: 869693.5.1977_56.peg

4. 2-hydroxy-atorvastatin-lactone-glucuronide beta-glucuronidase
   2-hydroxy-atorvastatin-lactone-glucuronide + Water -> 2-hydroxy-atorvastatin-lactone / ortho-hydroxy-atorvastatin lactone + D-glucuronate  (cytosol)
   Genes: 869693.5.1977_56.peg

5. 2-hydroxy-S-ibuprofen beta-glucuronidase
   2-hydroxy S-ibuprofen-glucuronide + Water -> 2-hydroxy-S-ibuprofen + D-glucuronate + proton  (cytosol)
   Genes: 869693.5.1977_56.peg

6. 2-Hydroxy Carbamazepine Glucuronide beta-glucuronidase
   2-Hydroxy Carbamazepine Glucuronide + Water -> 2-Hydroxycarbamazepine + D-glucuronate  (cytosol)
   Genes: 869693.5.1977_56.peg

7. 2-Hydroxymetronidazole Glucuronide beta-glucuronidase
   2-Hydroxymetronidazole Glucuronide + Water -> 2-Hydroxymetronidazole + D-glucuronate  (cytosol)
   Genes: 869693.5.1977_56.peg

8. 3-hydroxy S-ibuprofen beta-glucuronidase
   3-hydroxy S-ibuprofen-glucuronide + Water -> 3-hydroxy S-ibuprofen + D-glucuronate + proton  (cytosol)
   Genes: 869693.5.1977_56.peg

9. 3-Hydroxy Carbamazepine Glucuronide beta-glucuronidase
   3-Hydroxy Carbamazepine Glucuronide + Water -> 3-Hydroxycarbamazepine + D-glucuronate  (cytosol)
   Genes: 869693.5.1977_56.peg

10. 3-Hydroxydesloratadine Glucuronide beta-glucuronidase
   3-Hydroxydesloratadine Glucuronide + Water -> 3-Hydroxydesloratadine + D-glucuronate  (cytosol)
   Genes: 869693.5.1977_56.peg

11. 3-Hydroxy N-Desethylamiodarone Glucuronide (3-Hydroxy_MDEA_Glc) (M15) beta-glucuronidase
   3-Hydroxy N-Desethylamiodarone Glucuronide (3-Hydroxy_MDEA_Glc) (M15) + Water -> 3-Hydroxy N-Desethylamiodarone (3-Hydroxy_MDEA) (M8) + D-glucuronate  (cytosol)
   Genes: 869693.5.1977_56.peg

12. 3-Hydroxymorphinan O-Glucuronide beta-glucuronidase
   3-Hydroxymorphinan O-Glucuronide + Water -> 3-Hydroxymorphinan + D-glucuronate  (cytosol)
   Genes: 869693.5.1977_56.peg

13. 4-Dehydroxytempol 1-O-Glucuronide beta-glucuronidase
   4-Dehydroxytempol 1-O-Glucuronide + Water -> 4-Dehydroxytempol + D-glucuronate + proton  (cytosol)
   Genes: 869693.5.1977_56.peg

14. 4-OH-midazolam-glucuronide beta-glucuronidase
   4-OH-midazolam-glucuronide + Water -> 4-OH-midazolam + D-glucuronate  (cytosol)
   Genes: 869693.5.1977_56.peg

15. 4-Hydroxydiclofenac Glucuronide beta-glucuronidase
   4-Hydroxydiclofenac Glucuronide + Water -> 4-Hydroxydiclofenac + D-glucuronate + proton  (cytosol)
   Genes: 869693.5.1977_56.peg

16. 4-Hydroxybenzyl Ketoprofen Glucuronide beta-glucuronidase
   4-Hydroxybenzyl Ketoprofen Glucuronide + Water -> 4-Hydroxybenzyl Ketoprofen + D-glucuronate + proton  (cytosol)
   Genes: 869693.5.1977_56.peg

17. 4-Hydroxy Levamisole Glucuronide beta-glucuronidase
   4-Hydroxy Levamisole Glucuronide + Water -> 4-Hydroxy Levamisole (M1) + D-glucuronate  (cytosol)
   Genes: 869693.5.1977_56.peg

18. 4-Hydroxymethamphetamine Glucuronide beta-glucuronidase
   4-Hydroxymethamphetamine Glucuronide + Water -> 4-Hydroxymethamphetamine + D-glucuronate + proton  (cytosol)
   Genes: 869693.5.1977_56.peg

19. 4-Hydroxypropranolol Glucuronide beta-glucuronidase
   4-Hydroxypropranolol Glucuronide + Water -> 4-Hydroxypropanolol + D-glucuronate  (cytosol)
   Genes: 869693.5.1977_56.peg

20. 4-Hydroxy Triazolam Glucuronide beta-glucuronidase
   4-Hydroxy Triazolam Glucuronide + Water -> 4-Hydroxytriazolam + D-glucuronate  (cytosol)
   Genes: 869693.5.1977_56.peg

21. 4-Hydroxyvoriconazole Glucuronide beta-glucuronidase
   4-Hydroxyvoriconazole Glucuronide + Water -> 4-Hydroxyvoriconazole + D-glucuronate + proton  (cytosol)
   Genes: 869693.5.1977_56.peg

22. Dihydrouracil Dehydrogenase (NADP) (5,6-dihydro-fluorouracil)
   5,6-Dihydro-5-fluorouracil + Nicotinamide adenine dinucleotide phosphate <-> 5-Fluorouracil + proton + Nicotinamide adenine dinucleotide phosphate - reduced  (cytosol)
   Genes: 869693.5.1427_36.peg

23. 5-hydroxy-fluvastatin-glucuronide beta-glucuronidase
   5-hydroxy-fluvastatin-glucuronide + Water -> 5-hydroxy-fluvastatin + D-glucuronate  (cytosol)
   Genes: 869693.5.1977_56.peg

24. 5-Hydroxy-Sulfapyridine-O-Glucuronide beta-glucuronidase
   5-Hydroxy-Sulfapyridine-O-Glucuronide + Water -> 5-Hydroxy-Sulfapyridine + D-glucuronate + proton  (cytosol)
   Genes: 869693.5.1977_56.peg

25. 6-beta-OH-gliclazide-glucuronide beta-glucuronidase
   6-beta-OH-gliclazide-glucuronide + Water -> 6-beta-OH-gliclazide + D-glucuronate  (cytosol)
   Genes: 869693.5.1977_56.peg

26. 6-hydroxy-fluvastatin-glucuronide beta-glucuronidase
   6-hydroxy-fluvastatin-glucuronide + Water -> 6-hydroxy-fluvastatin + D-glucuronate  (cytosol)
   Genes: 869693.5.1977_56.peg

27. 7-beta-OH-gliclazide beta-glucuronidase
   7-beta-OH-gliclazide-glucuronide + Water -> 7-beta-OH-gliclazide + D-glucuronate  (cytosol)
   Genes: 869693.5.1977_56.peg

28. 7-hydroxy-Efavirenz Glucuronide beta-glucuronidase
   7-hydroxy-Efavirenz Glucuronide + Water -> 7-hydroxy-Efavirenz + D-glucuronate + proton  (cytosol)
   Genes: 869693.5.1977_56.peg

29. 8 14-Dihydroxyefavirenz Glucuronide beta-glucuronidase
   8,14-Dihydroxyefavirenz Glucuronide + Water -> 8,14-Dihydroxyefavirenz + D-glucuronate + proton  (cytosol)
   Genes: 869693.5.1977_56.peg

30. 8-hydroxy-Efavirenz Glucuronide beta-glucuronidase
   8-hydroxy-Efavirenz Glucuronide + Water -> 8-hydroxy-Efavirenz + D-glucuronate + proton  (cytosol)
   Genes: 869693.5.1977_56.peg

31. 5-aminosalicylic acid acetylation
   5-Aminosalicylic Acid (Mesalamine) + Acetyl-CoA -> N-Acetyl-5-Aminosalicylic Acid + Coenzyme A  (cytosol)
   Genes: 869693.5.1815_48.peg

32. Acetaminophen glucuronide beta-glucuronidase
   Acetaminophen glucuronide + Water -> acetaminophen/ paracetamol + D-glucuronate  (cytosol)
   Genes: 869693.5.1977_56.peg

33. Acetaminophen Glucuronide beta-glucuronidase
   Acetaminophen Glucuronide + Water -> acetaminophen/ paracetamol + D-glucuronate  (cytosol)
   Genes: 869693.5.1977_56.peg

34. Acetyl 4-Aminobenzoylglycine Glucuronide beta-glucuronidase
   Acetyl 4-Aminobenzoylglycine Glucuronide + Water -> Acetyl 4-Aminobenzoylglycine + D-glucuronate  (cytosol)
   Genes: 869693.5.1977_56.peg

35. Glycerone Phosphate Phosphohydrolase (Fostamatinib), periplasmatic
   O2 [periplasm] + R788 (Fostamatinib) [periplasm] -> Carbon dioxide [periplasm] + proton [cytosol] + hydrogenphosphate [cytosol] + R406 [periplasm]

36. 4-Hydroxyalprazolam Glucuronide beta-glucuronidase
   4-Hydroxyalprazolam Glucuronide + Water -> 4-Hydroxyalprazolam + D-glucuronate  (cytosol)
   Genes: 869693.5.1977_56.peg

37. Alpha-Hydroxyalprazolam Glucuronide beta-glucuronidase
   Alpha-Hydroxyalprazolam Glucuronide + Water -> Alpha-Hydroxyalprazolam + D-glucuronate  (cytosol)
   Genes: 869693.5.1977_56.peg

38. Desmethylalfentanil Glucuronide (AM14 Glucuronide) beta-glucuronidase
   Desmethylalfentanil Glucuronide (AM14 Glucuronide) + Water -> Desmethylalfentanil (AM14) + D-glucuronate + proton  (cytosol)
   Genes: 869693.5.1977_56.peg

39. AM1c-glucuronide (cyclosporine) beta-glucuronidase
   AM1c-glucuronide (cyclosporine) + Water -> AM1c (cyclosporine) + D-glucuronate  (cytosol)
   Genes: 869693.5.1977_56.peg

40. N-(4-Hydroxyphenyl)Propanamide Glucuronide (AM5 Glucuronide) beta-glucuronidase
   N-(4-Hydroxyphenyl)Propanamide Glucuronide (AM5 Glucuronide) + Water -> N-(4-Hydroxyphenyl)Propanamide (AM5) + D-glucuronate + proton  (cytosol)
   Genes: 869693.5.1977_56.peg

41. Desmethylnoralfentanil Glucuronide (AM6 Glucuronide) beta-glucuronidase
   Desmethylnoralfentanil Glucuronide (AM6 Glucuronide) + Water -> Desmethylnoralfentanil (AM6) + D-glucuronate + proton  (cytosol)
   Genes: 869693.5.1977_56.peg

42. Carboxylamiodarone Glucuronide (M19) beta-glucuronidase
   Carboxylamiodarone Glucuronide (M19) + Water -> Carboxylamiodarone (M12) + D-glucuronate + proton  (cytosol)
   Genes: 869693.5.1977_56.peg

43. Amiodarone Glucuronide (M16) beta-glucuronidase
   Amiodarone Glucuronide (M16) + Water -> Amiodarone + D-glucuronate + proton  (cytosol)
   Genes: 869693.5.1977_56.peg

44. Amantadine M6 Glucuronide beta-glucuronidase
   Amantadine M6 Glucuronide + Water -> Oxidation Product Of M3 M6 + D-glucuronate  (cytosol)
   Genes: 869693.5.1977_56.peg

45. 4-Aminobenzoylglycine Glucuronide beta-glucuronidase
   4-Aminobenzoylglycine Glucuronide + Water -> 4-Aminobenzoylglycine + D-glucuronate  (cytosol)
   Genes: 869693.5.1977_56.peg

46. atorvastatin-acyl-glucuronide / G2 beta-glucuronidase
   atorvastatin-acyl-glucuronide / G2 -> atorvastatin-lactone + D-glucuronate  (cytosol)
   Genes: 869693.5.1977_56.peg

47. atorvastatin-ether-glucuronide -G1 beta-glucuronidase
   atorvastatin-ether-glucuronide -G1 + 2 Water -> atorvastatin-acid + 2 D-glucuronate  (cytosol)
   Genes: 869693.5.1977_56.peg

48. atorvastatin-lactone-ether-glucuronide / G3 beta-glucuronidase
   atorvastatin-lactone-ether-glucuronide / G3 + Water -> atorvastatin-lactone + D-glucuronate  (cytosol)
   Genes: 869693.5.1977_56.peg

49. Bis-(P-Hydroxy-Phenyl)-Pyridyl-2-Methane Glucuronide beta-glucuronidase
   Bis-(P-Hydroxy-Phenyl)-Pyridyl-2-Methane Glucuronide + Water -> (Bis-(P-Hydroxyphenyl)-Pyridyl-2-Methane + D-glucuronate + proton  (cytosol)
   Genes: 869693.5.1977_56.peg

50. BILR M10 beta-glucuronidase
   BILR M10 + Water -> BILR 355 + D-glucuronate + proton  (cytosol)
   Genes: 869693.5.1977_56.peg

51. BILR M12 beta-glucuronidase
   BILR M12 + Water -> BILR M7 + D-glucuronate + proton  (cytosol)
   Genes: 869693.5.1977_56.peg

52. BILR M15 beta-glucuronidase
   BILR M15 + Water -> BILR M14 + D-glucuronate + proton  (cytosol)
   Genes: 869693.5.1977_56.peg

53. BILR M16 beta-glucuronidase
   BILR M16 + Water -> BILR 355 + D-glucuronate + proton  (cytosol)
   Genes: 869693.5.1977_56.peg

54. Bosentan Glucuronide beta-glucuronidase
   Bosentan Glucuronide + Water -> Bosentan + D-glucuronate + proton  (cytosol)
   Genes: 869693.5.1977_56.peg

55. Benzoic Acid Glucuronide beta-glucuronidase
   Benzoic Acid Glucuronide + Water -> benzoate + D-glucuronate + proton  (cytosol)
   Genes: 869693.5.1977_56.peg

56. S-carboxy ibuprofen beta-glucuronidase
   S-carboxy ibuprofen glucuronide + Water -> S-carboxy ibuprofen + D-glucuronate + proton  (cytosol)
   Genes: 869693.5.1977_56.peg

57. Carbamazepine Glucuronide beta-glucuronidase
   Carbamazepine Glucuronide + Water -> Carbamazepine + D-glucuronate  (cytosol)
   Genes: 869693.5.1977_56.peg

58. Cytochrome Cbb3 oxidase (Ubiquinol), periplasmatic
   4 proton [cytosol] + 0.5 O2 [cytosol] + Ubiquinol-8 [cytosol] -> Water [cytosol] + 4 proton [periplasm] + Ubiquinone-8 [cytosol]

59. CD6168 Glucuronide beta-glucuronidase
   CD6168 Glucuronide + Water -> CD6168 + D-glucuronate + 2 proton  (cytosol)
   Genes: 869693.5.1977_56.peg

60. Chloramphenicol 3-Glucuronide beta-glucuronidase
   Chloramphenicol 3-Glucuronide + Water -> Chloramphenicol + D-glucuronate  (cytosol)
   Genes: 869693.5.1977_56.peg

61. Carboxycelecoxib Glucuronide beta-glucuronidase
   Carboxycelecoxib Glucuronide + Water -> Carboxycelecoxib + D-glucuronate + proton  (cytosol)
   Genes: 869693.5.1977_56.peg

62. Celecoxib Glucuronide beta-glucuronidase
   Celecoxib Glucuronide + Water -> Celecoxib + D-glucuronate  (cytosol)
   Genes: 869693.5.1977_56.peg

63. Clopidogrel Acyl-Beta-D-Glucuronide beta-glucuronidase
   Clopidogrel Acyl-Beta-D-Glucuronide + Water -> Clopidogrel Carboxylic Acid + D-glucuronate  (cytosol)
   Genes: 869693.5.1977_56.peg

64. cerivastatin-M1-glucuronide beta-glucuronidase
   cerivastatin-M1-glucuronide + Water -> cerivastatin-M1 + D-glucuronate  (cytosol)
   Genes: 869693.5.1977_56.peg

65. cerivastatin-M23-glucuronide beta-glucuronidase
   cerivastatin-M23-glucuronide + Water -> cerivastatin-M23 + D-glucuronate  (cytosol)
   Genes: 869693.5.1977_56.peg

66. Deaminated Amiodarone Glucuronide (M14) beta-glucuronidase
   Deaminated Amiodarone Glucuronide (M14) + Water -> Deaminated Amiodarone (M5) + D-glucuronate  (cytosol)
   Genes: 869693.5.1977_56.peg

67. Diclofenac Acyl Glucuronide beta-glucuronidase
   Diclofenac Acyl Glucuronide + Water -> Diclofenac + D-glucuronate + proton  (cytosol)
   Genes: 869693.5.1977_56.peg

68. Di-N-Desethylamiodarone Glucuronide Conjugate (DDEA_Glc) beta-glucuronidase
   Di-N-Desethylamiodarone Glucuronide Conjugate (DDEA_Glc) + Water -> Di-N-Desethylamiodarone (DDEA) + D-glucuronate  (cytosol)
   Genes: 869693.5.1977_56.peg

69. Desmethylastemozole Glucuronide beta-glucuronidase
   Desmethylastemozole Glucuronide + Water -> Desmethylastemizole + D-glucuronate  (cytosol)
   Genes: 869693.5.1977_56.peg

70. Digoxin 16-Glucuronide beta-glucuronidase
   Digoxin 16-Glucuronide + Water -> Digoxin + D-glucuronate + proton  (cytosol)
   Genes: 869693.5.1977_56.peg

71. Deleobuvir Glucuronide beta-glucuronidase
   Deleobuvir Glucuronide + Water -> Deleobuvir + D-glucuronate + 2 proton  (cytosol)
   Genes: 869693.5.1977_56.peg

72. Donepezil Metabolite M11 beta-glucuronidase
   Donepezil Metabolite M11 + Water -> 6-O-Desmethyldonepezil + D-glucuronate  (cytosol)
   Genes: 869693.5.1977_56.peg

73. Donepezil Metabolite M12 beta-glucuronidase
   Donepezil Metabolite M12 + Water -> 5-O-Desmethyl Donepezil + D-glucuronate  (cytosol)
   Genes: 869693.5.1977_56.peg

74. Donepezil Metabolite M13 beta-glucuronidase
   Donepezil Metabolite M13 + Water -> Donepezil Metabolite M9 + D-glucuronate  (cytosol)
   Genes: 869693.5.1977_56.peg

75. Donepezil Metabolite M14 beta-glucuronidase
   Donepezil Metabolite M14 + Water -> Donepezil Metabolite M9 + D-glucuronate  (cytosol)
   Genes: 869693.5.1977_56.peg

76. Etravarine Dihydroxylated Glucuronide beta-glucuronidase
   Etravarine Dihydroxylated Glucuronide + Water -> Etravarine Dihydroxylated (M4, M5, M6) + D-glucuronate + proton  (cytosol)
   Genes: 869693.5.1977_56.peg

77. Dihydroxyvoriconazole Glucuronide beta-glucuronidase
   Dihydroxyvoriconazole Glucuronide + Water -> Dihydroxyvoriconazole + D-glucuronate + proton  (cytosol)
   Genes: 869693.5.1977_56.peg

78. Dextrorphan O-Glucuronide beta-glucuronidase
   Dextrorphan O-Glucuronide + Water -> Dextrorphan + D-glucuronate + proton  (cytosol)
   Genes: 869693.5.1977_56.peg

79. Efavirenz Glucuronide beta-glucuronidase
   Efavirenz Glucuronide + Water -> Efavirenz + D-glucuronate + proton  (cytosol)
   Genes: 869693.5.1977_56.peg

80. Eltrombopag Glucuronide (M2) beta-glucuronidase
   Eltrombopag Glucuronide (M2) + Water -> Eltrombopag + D-glucuronate + proton  (cytosol)
   Genes: 869693.5.1977_56.peg

81. Eltrombopag M4 (Glucuronide Conjugate) beta-glucuronidase
   Eltrombopag M4 (Glucuronide Conjugate) + Water -> D-glucuronate + proton + Sb_Y (Intermediate Of M4)  (cytosol)
   Genes: 869693.5.1977_56.peg

82. Estradiol-17-glucuronide beta-glucuronidase
   17beta-estradiol 3-glucosiduronic acid + Water -> Estradiol c + D-glucuronate + proton  (cytosol)
   Genes: 869693.5.1977_56.peg

83. Estriol-16-glucuronide beta-glucuronidase
   16-Glucuronide-estriol + Water -> Estriol c + D-glucuronate + proton  (cytosol)
   Genes: 869693.5.1977_56.peg

84. Estrone-3-glucuronide beta-glucuronidase
   estrone 3-glucosiduronic acid + Water -> Estrone cytosol + D-glucuronate + proton  (cytosol)
   Genes: 869693.5.1977_56.peg

85. Ezetimibe Glucuronide beta-glucuronidase
   Ezetimibe Glucuronide + Water -> Ezetimibe + D-glucuronate  (cytosol)
   Genes: 869693.5.1977_56.peg

86. Cytosine Deaminase (5-Fluorocytosine)
   5-Fluorocytosine + Water + proton -> 5-Fluorouracil + Ammonium  (cytosol)
   Genes: 869693.5.3463.peg

87. Cytosine Deaminase (5-Fluorocytosine), periplasmatic
   5-Fluorocytosine + Water + proton -> 5-Fluorouracil + Ammonium  (periplasm)

88. fluvstatin-glucuronide beta-glucuronidase
   fluvstatin-glucuronide + Water -> fluvastatin + D-glucuronate  (cytosol)
   Genes: 869693.5.1977_56.peg

89. des-isopropyl-dihydro-fluvastatin-tetranor-glucuronide beta-glucuronidase
   des-isopropyl-dihydro-fluvastatin-tetranor-glucuronide + Water -> des-isopropyl-dihydro-fluvastatin-tetranor + D-glucuronate  (cytosol)
   Genes: 869693.5.1977_56.peg

90. Galantamine Glucuronide beta-glucuronidase
   Galantamine Glucuronide + Water -> D-glucuronate + Galantamine  (cytosol)
   Genes: 869693.5.1977_56.peg

91. Gemfibrozil 1-O-Beta-Glucuronide beta-glucuronidase
   Gemfibrozil 1-O-Beta-Glucuronide + Water -> D-glucuronate + Gemfibrozil + proton  (cytosol)
   Genes: 869693.5.1977_56.peg

92. M3 Glucuronide beta-glucuronidase
   M3 Glucuronide + Water -> D-glucuronate + Gemfibrozil M3 (Benzoic Acid Metabolite) + proton  (cytosol)
   Genes: 869693.5.1977_56.peg

93. M2 Glucuronide beta-glucuronidase
   M2 Glucuronide + Water -> D-glucuronate + Gemfibrozil M2 (Benzyl Alcohol Metabolite) + proton  (cytosol)
   Genes: 869693.5.1977_56.peg

94. M1 Glucuronide beta-glucuronidase
   M1 Glucuronide + Water -> D-glucuronate + Gemfibrozil M1 (4-Ring Hydroxylated Metabolite) + proton  (cytosol)
   Genes: 869693.5.1977_56.peg

95. glucuronide-thiomethyl-acetaminophen conjugate beta-glucuronidase
   glucuronide-thiomethyl-acetaminophen conjugate + Water -> D-glucuronate + thiomethyl-conjugate-acetaminophen  (cytosol)
   Genes: 869693.5.1977_56.peg

96. H+/K+ Gastric/Non-Gastric P-ATPase And ABC ATPase, periplasmatic, EC 3.6.3.10, 3.6.3.12
   ATP [cytosol] + Water [cytosol] + potassium [periplasm] -> ADP [cytosol] + proton [periplasm] + potassium [cytosol] + hydrogenphosphate [cytosol]

97. Hesperetin 3 7-Diglucuronide beta-glucuronidase
   Water + Hesperetin 3,7-Diglucuronide -> D-glucuronate + Hesperetin 7-O-Glucuronide (Aglycone Of Hesperidin)  (cytosol)
   Genes: 869693.5.1977_56.peg

98. Hesperetin 7-O-Glucuronide (Aglycone Of Hesperidin) beta-glucuronidase
   Water + Hesperetin 7-O-Glucuronide (Aglycone Of Hesperidin) -> D-glucuronate + Hesperetin  (cytosol)
   Genes: 869693.5.1977_56.peg

99. Hesperetin 3 7-Diglucuronide beta-glucuronidase
   Water + Hesperetin 3,7-Diglucuronide -> D-glucuronate + Hesperetin 3-O-Glucuronide (Aglycone Of Hesperidin)  (cytosol)
   Genes: 869693.5.1977_56.peg

100. Hesperetin 3-O-Glucuronide (Aglycone Of Hesperidin) beta-glucuronidase
   Water + Hesperetin 3-O-Glucuronide (Aglycone Of Hesperidin) -> D-glucuronate + Hesperetin  (cytosol)
   Genes: 869693.5.1977_56.peg

101. Hesperetin 3-O-Glucuronide 7-Sulfate beta-glucuronidase
   Water + Hesperetin 3-O-Glucuronide 7-Sulfate -> D-glucuronate + proton + Hesperetin 7-O-Sulfate  (cytosol)
   Genes: 869693.5.1977_56.peg

102. Hesperetin 7-O-Glucuronide 3-Sulfate beta-glucuronidase
   Water + Hesperetin 7-O-Glucuronide 3-Sulfate -> D-glucuronate + proton + Hesperetin 3-O-Sulfate  (cytosol)
   Genes: 869693.5.1977_56.peg

103. ibuprofen acyl glucuronide beta-glucuronidase
   Water + ibuprofen acyl glucuronide -> D-glucuronate + proton + ibuprofen-S  (cytosol)
   Genes: 869693.5.1977_56.peg

104. Indomethacin Glucuronide beta-glucuronidase
   Water + Indomethacin Glucuronide -> D-glucuronate + proton + Indomethacin  (cytosol)
   Genes: 869693.5.1977_56.peg

105. Indanyl Glucuronide M1 beta-glucuronidase
   Water + Indanyl Glucuronide M1 -> D-glucuronate + proton + Indinavir  (cytosol)
   Genes: 869693.5.1977_56.peg

106. 5-aminosalicylic acid acetylation
   Acetyl-CoA + Isoniazid <-> N-Acetylisoniazid + Coenzyme A  (cytosol)
   Genes: 869693.5.1815_48.peg

107. Isosorbide 5-Mononitrate 2-Beta-D-Glucuronide beta-glucuronidase
   Water + Isosorbide 5-Mononitrate 2-Beta-D-Glucuronide -> D-glucuronate + Isosorbide 5-Mononitrate  (cytosol)
   Genes: 869693.5.1977_56.peg

108. Ketoprofen Glucuronide beta-glucuronidase
   Water + Ketoprofen Glucuronide -> D-glucuronate + proton + Ketoprofen (2-(3-Benzoylphenyl)Propionic Acid)  (cytosol)
   Genes: 869693.5.1977_56.peg

109. Losartan-N1-glucuronide beta-glucuronidase
   Water + Losartan-N1-glucuronide -> D-glucuronate + proton + Losartan  (cytosol)
   Genes: 869693.5.1977_56.peg

110. Losartan-M4 (glucuronide derivative) beta-glucuronidase
   Water + Losartan-M4 (glucuronide derivative) -> D-glucuronate + proton + Losartan-E3174/ losartan-M6  (cytosol)
   Genes: 869693.5.1977_56.peg

111. Losartan-N2-glucuronide / Losartan-M7 beta-glucuronidase
   Water + Losartan-N2-glucuronide / Losartan-M7 -> D-glucuronate + proton + Losartan  (cytosol)
   Genes: 869693.5.1977_56.peg

112. Midazolam-glucuronide beta-glucuronidase
   Water + Midazolam-Glucuronide -> D-glucuronate + proton + Midazolam  (cytosol)
   Genes: 869693.5.1977_56.peg

113. Midazolam Glucuronide beta-glucuronidase
   Water + Midazolam Glucuronide -> D-glucuronate + Midazolam  (cytosol)
   Genes: 869693.5.1977_56.peg

114. Misonidazole Glucuronide beta-glucuronidase
   Water + Misonidazole Glucuronide -> D-glucuronate + Misonidazole  (cytosol)
   Genes: 869693.5.1977_56.peg

115. Morphine 3-Glucuronide beta-glucuronidase
   Water + Morphine 3-Glucuronide -> D-glucuronate + proton + Morphine  (cytosol)
   Genes: 869693.5.1977_56.peg

116. Morphine 6-Glucuronide beta-glucuronidase
   Water + Morphine 6-Glucuronide -> D-glucuronate + proton + Morphine  (cytosol)
   Genes: 869693.5.1977_56.peg

117. Metronidazole Beta-D-Glucuronide beta-glucuronidase
   Water + Metronidazole Beta-D-Glucuronide -> D-glucuronate + Metronidazole  (cytosol)
   Genes: 869693.5.1977_56.peg

118. Nisoldipine (M5) Glucuronide beta-glucuronidase
   Water + Nisoldipine (M5) Glucuronide -> D-glucuronate + proton + Nisoldipine (M5)  (cytosol)
   Genes: 869693.5.1977_56.peg

119. Norverapamil Glucuronide beta-glucuronidase
   Water + proton + Norverapamil Glucuronide -> D-glucuronate + Norverapamil  (cytosol)
   Genes: 869693.5.1977_56.peg

120. beta-glucuronidase reaction product export Norverapamil, periplasmatic
   Norverapamil [cytosol] -> Norverapamil [periplasm]

121. N-Hydroxylated Phenacetin Glucuronide beta-glucuronidase
   N-Hydroxylated Phenacetin Glucuronide + Water -> N-Hydroxylated Phenacetin + D-glucuronate  (cytosol)
   Genes: 869693.5.1977_56.peg

122. O-Desmethylepigalantamine Glucuronide beta-glucuronidase
   Water + O-Desmethylepigalantamine Glucuronide -> D-glucuronate + O-Desmethylepigalantamine  (cytosol)
   Genes: 869693.5.1977_56.peg

123. O-Desmethylgalantamine Glucuronide beta-glucuronidase
   Water + O-Desmethylgalantamine Glucuronide -> D-glucuronate + O-Desmethylgalantamine  (cytosol)
   Genes: 869693.5.1977_56.peg

124. Etravarine Monohydroxylated Glucuronide (M7) beta-glucuronidase
   Water + Etravarine Monohydroxylated Glucuronide (M7) -> D-glucuronate + proton + Etravarine Monohydroxylated (M1, M2, M3)  (cytosol)
   Genes: 869693.5.1977_56.peg

125. Phenobarbital O-Glucuronide beta-glucuronidase
   Water + Phenobarbital O-Glucuronide -> D-glucuronate + P-Hydroxyphenobarbital  (cytosol)
   Genes: 869693.5.1977_56.peg

126. 3-(3-Hydroxyphenyl)Propionate Glucuronide beta-glucuronidase
   Water + 3-(3-Hydroxyphenyl)Propionate Glucuronide -> D-glucuronate + p-hydroxyphenylpropionic acid  (cytosol)
   Genes: 869693.5.1977_56.peg

127. Phenacetin Glucuronide beta-glucuronidase
   Water + Phenacetin Glucuronide -> N-Hydroxylated Phenacetin + D-glucuronate  (cytosol)
   Genes: 869693.5.1977_56.peg

128. Probenecid Acyl Beta-D-Glucuronide beta-glucuronidase
   Water + Probenecid Acyl Beta-D-Glucuronide -> D-glucuronate + proton + Probenecid  (cytosol)
   Genes: 869693.5.1977_56.peg

129. Prontosil Glucuronide beta-glucuronidase
   Water + Prontosil Glucuronide -> D-glucuronate + Prontosil  (cytosol)
   Genes: 869693.5.1977_56.peg

130. Propranolol Glucuronide beta-glucuronidase
   Water + Propranolol Glucuronide -> D-glucuronate + Propranolol  (cytosol)
   Genes: 869693.5.1977_56.peg

131. Paroxetine Mii Glucuronide beta-glucuronidase
   Water + Paroxetine Mii Glucuronide -> D-glucuronate + proton + Paroxetine Mii  (cytosol)
   Genes: 869693.5.1977_56.peg

132. Paroxetine Mi Glucuronide beta-glucuronidase
   Water + Paroxetine Mi Glucuronide -> D-glucuronate + proton + Paroxetine Mi  (cytosol)
   Genes: 869693.5.1977_56.peg

133. pitavastatin-glucuronide beta-glucuronidase
   2 Water + pitavastatin-glucuronide -> 2 D-glucuronate + 2 proton + pitavastatin  (cytosol)
   Genes: 869693.5.1977_56.peg

134. pravastatin glucuronide beta-glucuronidase
   Water + pravastatin glucuronide -> D-glucuronate + pravastatin  (cytosol)
   Genes: 869693.5.1977_56.peg

135. Lactam N-Glucuronide Of R406 beta-glucuronidase
   Water + Lactam N-Glucuronide Of R406 -> D-glucuronate + proton + R406  (cytosol)
   Genes: 869693.5.1977_56.peg

136. Glucuronide R529 beta-glucuronidase
   Water + Glucuronide R529 -> D-glucuronate + proton + R529  (cytosol)
   Genes: 869693.5.1977_56.peg

137. Regorafenib-glucuronide beta-glucuronidase
   Water + regorafenib-N-ß-glucuronide -> D-glucuronate + proton + Regorafenib  (cytosol)
   Genes: 869693.5.1977_56.peg

138. Repaglinide Acyl-Beta-D-Glucuronide beta-glucuronidase
   Water + Repaglinide Acyl-Beta-D-Glucuronide -> D-glucuronate + proton + Repaglinide  (cytosol)
   Genes: 869693.5.1977_56.peg

139. SKF 104557 Carbamyl Glucuronide beta-glucuronidase
   Water + SKF 104557 Carbamyl Glucuronide -> Carbon dioxide + D-glucuronate + proton + SKF 104557 (N-Despropyl Ropinirole)  (cytosol)
   Genes: 869693.5.1977_56.peg

140. SKF 96990 Glucuronide beta-glucuronidase
   Water + SKF 96990 Glucuronide -> D-glucuronate + SKF 96990  (cytosol)
   Genes: 869693.5.1977_56.peg

141. SKF 89124 Glucuronide beta-glucuronidase
   Water + SKF 89124 Glucuronide -> D-glucuronate + Hydroxy Ropinirole  (cytosol)
   Genes: 869693.5.1977_56.peg

142. rosuvastatin-glucuronide beta-glucuronidase
   2 Water + rosuvastatin-glucuronide -> 2 D-glucuronate + 2 proton + rosuvastatin  (cytosol)
   Genes: 869693.5.1977_56.peg

143. R-6-Hydroxywarfarin Glucuronate beta-glucuronidase
   R-6-Hydroxywarfarin Glucuronate + Water -> R-6-Hydroxywarfarin + D-glucuronate + 2 proton  (cytosol)
   Genes: 869693.5.1977_56.peg

144. R-7-Hydroxy Warfarin Glucuronate beta-glucuronidase
   R-7-Hydroxy Warfarin Glucuronate + Water -> R-7-Hydroxywarfarin + D-glucuronate + 2 proton  (cytosol)
   Genes: 869693.5.1977_56.peg

145. R-8-Hydroxywarfarin Glucuronate beta-glucuronidase
   R-8-Hydroxywarfarin Glucuronate + Water -> R-8-Hydroxywarfarin + D-glucuronate + 2 proton  (cytosol)
   Genes: 869693.5.1977_56.peg

146. SCH 488128 beta-glucuronidase
   Water + SCH 488128 -> Ezetimibe + D-glucuronate  (cytosol)
   Genes: 869693.5.1977_56.peg

147. SCH 57871 Glucuronide beta-glucuronidase
   Water + SCH 57871 Glucuronide -> D-glucuronate + SCH 57871  (cytosol)
   Genes: 869693.5.1977_56.peg

148. Selenate reductase (2-demethylmenaquinone), periplasmatic
   2-Demethylmenaquinol 8 [cytosol] + selenate [periplasm] -> 2-Demethylmenaquinone 8 [cytosol] + Water [periplasm] + selenite [periplasm]

149. Selenate reductase (Menaquinol), periplasmatic
   Menaquinol 8 [cytosol] + selenate [periplasm] -> Water [periplasm] + Menaquinone 8 [cytosol] + selenite [periplasm]

150. Nw 1689 Acyl Glucuronide beta-glucuronidase
   Water + Nw 1689 Acyl Glucuronide -> D-glucuronate + proton + Nw 1689 (N-Dealkylated Safinamide)  (cytosol)
   Genes: 869693.5.1977_56.peg

151. Sulfathiazole Glucuronide beta-glucuronidase
   Water + Sulfathiazole Glucuronide -> D-glucuronate + Sulfathiazole  (cytosol)
   Genes: 869693.5.1977_56.peg

152. simvastatin-acyl-glucuronide beta-glucuronidase
   Water + simvastatin-acyl-glucuronide -> D-glucuronate + proton + simvastatin dihydroxy acid form  (cytosol)
   Genes: 869693.5.1977_56.peg

153. 2-Sulfamoylacetylphenol Glucuronide beta-glucuronidase
   Water + 2-Sulfamoylacetylphenol Glucuronide -> D-glucuronate + proton + 2-Sulfamoylacetylphenol  (cytosol)
   Genes: 869693.5.1977_56.peg

154. SN38 glucuronide beta-glucuronidase
   Water + SN38 glucuronide -> D-glucuronate + proton + SN-38  (cytosol)
   Genes: 869693.5.1977_56.peg

155. Sulfinpyrazone Glucuronide beta-glucuronidase
   Water + Sulfinpyrazone Glucuronide -> D-glucuronate + Sulfinpyrazone  (cytosol)
   Genes: 869693.5.1977_56.peg

156. Sulfinpyrazone Sulfone Glucuronide beta-glucuronidase
   Water + Sulfinpyrazone Sulfone Glucuronide -> D-glucuronate + Sulfinpyrazone Sulfone  (cytosol)
   Genes: 869693.5.1977_56.peg

157. Sitagliptin M3 (Ether Glucuronide Conjugate Of A Hydroxylated Derivative) beta-glucuronidase
   Water + Sitagliptin M3 (Ether Glucuronide Conjugate Of A Hydroxylated Derivative) -> D-glucuronate + Sitagliptin  (cytosol)
   Genes: 869693.5.1977_56.peg

158. Sitagliptin M4 (N-Carbomyl Glucuronide Conjugate) beta-glucuronidase
   Water + proton + Sitagliptin M4 (N-Carbomyl Glucuronide Conjugate) -> Carbon dioxide + D-glucuronate + Sitagliptin  (cytosol)
   Genes: 869693.5.1977_56.peg

159. S-4-Hydroxywarfarin Glucuronate beta-glucuronidase
   S-4-Hydroxywarfarin Glucuronate + Water -> S-4-Hydroxywarfarin + D-glucuronate + 2 proton  (cytosol)
   Genes: 869693.5.1977_56.peg

160. S-6-Hydroxywarfarin Glucuronate beta-glucuronidase
   S-6-Hydroxywarfarin Glucuronate + Water -> S-6-Hydroxywarfarin + D-glucuronate + 2 proton  (cytosol)
   Genes: 869693.5.1977_56.peg

161. N-(2-Methyl-3-Chlorophenyl)-Anthranilic Acid beta-glucuronidase
   Water + N-(2-Methyl-3-Chlorophenyl)-Anthranilic Acid -> D-glucuronate + proton + Tolfenamic Acid  (cytosol)
   Genes: 869693.5.1977_56.peg

162. Troglitazone Glucuronide beta-glucuronidase
   Water + Troglitazone Glucuronide -> D-glucuronate + Troglitazone  (cytosol)
   Genes: 869693.5.1977_56.peg

163. NAD(P) transhydrogenase, periplasmatic, EC 1.6.1.1
   2 proton [periplasm] + Nicotinamide adenine dinucleotide - reduced [cytosol] + Nicotinamide adenine dinucleotide phosphate [cytosol] -> 2 proton [cytosol] + Nicotinamide adenine dinucleotide [cytosol] + Nicotinamide adenine dinucleotide phosphate - reduced [cytosol]

164. N-(2-Hydroxymethyl-3-Chlorophenyl)-Anthranilic Acid beta-glucuronidase
   Water + N-(2-Hydroxymethyl-3-Chlorophenyl)-Anthranilic Acid -> D-glucuronate + proton + Tolfenamic Acid 2  (cytosol)
   Genes: 869693.5.1977_56.peg

165. N-(2-Hydroxymethyl-3-Chloro-4-Hydroxyphenyl)-Anthranilic Acid beta-glucuronidase
   Water + N-(2-Hydroxymethyl-3-Chloro-4-Hydroxyphenyl)-Anthranilic Acid -> D-glucuronate + proton + Tolfenamic Acid 2A  (cytosol)
   Genes: 869693.5.1977_56.peg

166. N-(2-Formyl-3-Chlorophenyl) Anthranilic Acid beta-glucuronidase
   Water + N-(2-Formyl-3-Chlorophenyl) Anthranilic Acid -> D-glucuronate + proton + Tolfenamic Acid 3  (cytosol)
   Genes: 869693.5.1977_56.peg

167. Tolfenamic Acid M4A beta-glucuronidase
   Water + Tolfenamic Acid M4A -> D-glucuronate + proton + Tolfenamic Acid 1A  (cytosol)
   Genes: 869693.5.1977_56.peg

168. N-(2-Methyl-3- Chloro-4-Hydroxyphenyl)-Anthranilic Acid beta-glucuronidase
   Water + N-(2-Methyl-3- Chloro-4-Hydroxyphenyl)-Anthranilic Acid -> D-glucuronate + proton + Tolfenamic Acid 1A  (cytosol)
   Genes: 869693.5.1977_56.peg

169. Tolfenamic Acid M5A beta-glucuronidase
   Water + Tolfenamic Acid M5A -> D-glucuronate + Tolfenamic Acid 1B  (cytosol)
   Genes: 869693.5.1977_56.peg

170. Tolfenamic Acid M5B beta-glucuronidase
   Water + Tolfenamic Acid M5B -> D-glucuronate + N-(2-Methyl-3-Chloro-5-Hydroxyphenyl)-Anthranilic Acid  (cytosol)
   Genes: 869693.5.1977_56.peg

171. N-(2-Methyl-3-Chloro-5-Hydroxyphenyl)-Anthranilic Acid beta-glucuronidase
   Water + N-(2-Methyl-3-Chloro-5-Hydroxyphenyl)-Anthranilic Acid -> D-glucuronate + proton + Tolfenamic Acid 1B  (cytosol)
   Genes: 869693.5.1977_56.peg

172. N-(2-Carboxy-3-Chlorophenyl)-Anthranilic Acid beta-glucuronidase
   Water + N-(2-Carboxy-3-Chlorophenyl)-Anthranilic Acid -> D-glucuronate + proton + Tolfenamic Acid 4  (cytosol)
   Genes: 869693.5.1977_56.peg

173. N-(2-Methyl-3-Chloro-4-Metoxyphenyl)-Anthranilic Acid beta-glucuronidase
   Water + N-(2-Methyl-3-Chloro-4-Metoxyphenyl)-Anthranilic Acid -> D-glucuronate + proton + Tolfenamic Acid 1X  (cytosol)
   Genes: 869693.5.1977_56.peg

174. Telmisartan Glucuronide beta-glucuronidase
   Water + Telmisartan Glucuronide -> D-glucuronate + proton + Telmisartan  (cytosol)
   Genes: 869693.5.1977_56.peg

175. Tolcapone N-Acetyl Amino Glucuronide beta-glucuronidase
   Water + Tolcapone N-Acetyl Amino Glucuronide -> D-glucuronate + Tolcapone N-Acetyl Amino Metabolite  (cytosol)
   Genes: 869693.5.1977_56.peg

176. Tolcapone Amine Glucuronide beta-glucuronidase
   Water + Tolcapone Amine Glucuronide -> D-glucuronate + Tolcapone Amine Derivative  (cytosol)
   Genes: 869693.5.1977_56.peg

177. Tolcapone 3-Beta-D-Glucuronide beta-glucuronidase
   Water + Tolcapone 3-Beta-D-Glucuronide -> D-glucuronate + Tolcapone  (cytosol)
   Genes: 869693.5.1977_56.peg

178. Tempol 1-O-Glucuronide And 4-O-Glucoside beta-glucuronidase
   Water + Tempol 1-O-Glucuronide And 4-O-Glucoside -> D-glucuronate + proton + Tempol 4-O-Glucoside  (cytosol)
   Genes: 869693.5.1977_56.peg

179. Tempol 4-O-Glucuronide beta-glucuronidase
   Water + Tempol 4-O-Glucuronide -> D-glucuronate + proton + Tempol Hydroxylamine  (cytosol)
   Genes: 869693.5.1977_56.peg

180. thiomethyl-sulphoxide-acetaminophen-glucuronide beta-glucuronidase
   Water + thiomethyl-sulphoxide-acetaminophen-glucuronide -> D-glucuronate + thiomethyl-sulphoxide-conjugate-acetaminophen  (cytosol)
   Genes: 869693.5.1977_56.peg

181. Eltrombopag M3 (Glucuronide Conjugate) beta-glucuronidase
   2 S-Adenosyl-L-homocysteine + Eltrombopag M3 (Glucuronide Conjugate) + 4 proton + 2 Nicotinamide adenine dinucleotide - reduced -> 2 S-Adenosyl-L-methionine + D-glucuronate + 2 Nicotinamide adenine dinucleotide + Sb-611855 (Intermediate Of M3)  (cytosol)
   Genes: 869693.5.1977_56.peg

182. glucuronide-conjugate of 3-methoxy-acetaminophen beta-glucuronidase
   S-Adenosyl-L-methionine + glucuronide-conjugate of 3-methoxy-acetaminophen + Water -> 3-methoxy-acetaminophen + S-Adenosyl-L-homocysteine + D-glucuronate + proton  (cytosol)
   Genes: 869693.5.1977_56.peg